One subsystem of GCA_000297775.1 (dienerlab/2026_strain_course), a genome-scale metabolic model of an organism or community that the file does not name: 11 reactions and 3 genes.

1. UTP:alpha-D-glucose-1-phosphate uridylyltransferase, EC 2.7.7.64, 2.7.7.9
   UTP + Glucose-1-phosphate <=> PPi + UDP-glucose  (cytosol)
   Genes: JH815514_1_114

2. alpha-D-Glucose 1-phosphate 1,6-phosphomutase, EC 5.4.2.2
   Glucose-1-phosphate <=> D-glucose-6-phosphate  (cytosol)
   Genes: JH815514_1_109

3. D-glucose-6-phosphate aldose-ketose-isomerase, EC 5.3.1.9
   D-glucose-6-phosphate <=> D-fructose-6-phosphate  (cytosol)
   Genes: JH815514_1_108

4. beta-D-Glucose 6-phosphate ketol-isomerase, EC 5.3.1.9
   beta-D-Glucose 6-phosphate <=> D-fructose-6-phosphate  (cytosol)
   Genes: JH815514_1_108

5. alpha-D-Glucose 6-phosphate ketol-isomerase, EC 5.3.1.9
   D-glucose-6-phosphate <=> beta-D-Glucose 6-phosphate  (cytosol)
   Genes: JH815514_1_108

6. alpha-D-glucose 1,6-phosphomutase, EC 5.4.2.2
   Glucose-1-phosphate <=> beta-D-Glucose 6-phosphate  (cytosol)
   Genes: JH815514_1_109

7. D-Ribose 1,5-phosphomutase, EC 5.4.2.2
   Ribose 1-phosphate <=> ribose-5-phosphate  (cytosol)
   Genes: JH815514_1_109

8. alpha-D-Hexose 1-phosphate 1,6-phosphomutase, EC 5.4.2.2
   alpha-D-Hexose 1-phosphate <=> alpha-D-Hexose 6-phosphate  (cytosol)
   Genes: JH815514_1_109

9. UTP:beta-L-arabinose-1-phosphate uridylyltransferase, EC 2.7.7.64, 2.7.7.9
   UTP + beta-L-Arabinose 1-phosphate <=> PPi + UDP-L-arabinose  (cytosol)
   Genes: JH815514_1_114

10. D-Ribose 1,5-phosphomutase, EC 5.4.2.2
   Ribose 1-phosphate <=> alpha-D-Ribose 5-phosphate  (cytosol)
   Genes: JH815514_1_109

11. alpha-D-Glucose 6-phosphate ketol-isomerase, EC 5.3.1.9
   6-O-phosphonato-alpha-D-glucopyranose <=> 6-O-phosphonato-beta-D-fructofuranose  (cytosol)
   Genes: JH815514_1_108

Genes: JH815514_1_114, JH815514_1_108, JH815514_1_109

Subsystem: sucrose degradation II (sucrose synthase)